Cholesterol metabolism in Saccharomyces cerevisiae S288C
Subsystem of Results_151012_glucose_0.25_iMM904_NADcorrected_1127_FTHFLm_YPD_g_m_n_c (tlawrence3/Tasmanian-Devil), a genome-scale metabolic model of Saccharomyces cerevisiae S288C. It holds 5 reactions and 5 genes.
The model file names no subsystems; reactions are grouped by the subsystem or pathway that their identifiers have in BiGG, VMH, KEGG or MetaCyc, so a group may be only a fragment of its pathway.

1. Farnesyltranstransferase, EC 2.5.1.29
   Farnesyl_diphosphate + Isopentenyl_diphosphate -> Geranylgeranyl_diphosphate  (cytosol)
   Genes: BTS1

2. Hydroxymethylglutaryl CoA synthase, EC 2.3.3.10
   Coenzyme_A + Hydroxymethylglutaryl_CoA <-> Acetoacetyl_CoA + Acetyl_CoA  (cytosol)
   Genes: ERG13

3. Hydroxymethylglutaryl CoA synthase  mitochondrial, EC 2.3.3.10
   Coenzyme_A + Hydroxymethylglutaryl_CoA <-> Acetoacetyl_CoA + Acetyl_CoA  (mitochondrion)
   Genes: ERG13

4. Cytochrome P450 lanosterol 14 alpha demethylase  NADP
   Lanosterol -> 4 4 dimethylcholesta 8 14 24 trienol + Formate  (cytosol)
   Genes: ERG11 and NCP1

5. Squalene epoxidase  endoplasmic reticular  NADP, EC 1.14.13.132, 1.14.14.17, 1.14.99.7
   Squalene -> S Squalene 2 3 epoxide  (endoplasmic reticulum)
   Genes: ERG1 and NCP1